Cardiolipin Biosynthesis CL(i-12:0/i-15:0/a-15:0/a-25:0)[rac] (PW597563)

Organism: Bos taurus
Category: Metabolic
Propagated by homology from PW412513

Summary
Cardiolipin (CL) is an important component of the inner mitochondrial membrane where it constitutes about 20% of the total lipid composition. It is essential for the optimal function of numerous enzymes that are involved in mitochondrial energy metabolism (Wikipedia). Cardiolipin biosynthesis occurs mainly in the mitochondria, but there also exists an alternative synthesis route for CDP-diacylglycerol that takes place in the endoplasmic reticulum. This second route may supplement this pathway. All membrane-localized enzymes are coloured dark green in the image. First, dihydroxyacetone phosphate (or glycerone phosphate) from glycolysis is used by the cytosolic enzyme glycerol-3-phosphate dehydrogenase [NAD(+)] to synthesize sn-glycerol 3-phosphate. Second, the mitochondrial outer membrane enzyme glycerol-3-phosphate acyltransferase esterifies an acyl-group to the sn-1 position of sn-glycerol 3-phosphate to form 1-acyl-sn-glycerol 3-phosphate (lysophosphatidic acid or LPA). Third, the enzyme 1-acyl-sn-glycerol-3-phosphate acyltransferase converts LPA into phosphatidic acid (PA or 1,2-diacyl-sn-glycerol 3-phosphate) by esterifying an acyl-group to the sn-2 position of the glycerol backbone. PA is then transferred to the inner mitochondrial membrane to continue cardiolipin synthesis. Fourth, magnesium-dependent phosphatidate cytidylyltransferase catalyzes the conversion of PA into CDP-diacylglycerol. Fifth, CDP-diacylglycerol--glycerol-3-phosphate 3-phosphatidyltransferase synthesizes phosphatidylglycerophosphate (PGP). Sixth, phosphatidylglycerophosphatase and protein-tyrosine phosphatase dephosphorylates PGP to form phosphatidylglycerol (PG). Last, cardiolipin synthase catalyzes the synthesis of cardiolipin by transferring a phosphatidyl group from a second CDP-diacylglycerol to PG. It requires a divalent metal cation cofactor.

Reactions among these elements
1. Dihydroxyacetone phosphate + NADH => Glycerol 3-phosphate + NAD; catalysed by Glycerol-3-phosphate dehydrogenase [NAD(+)], cytoplasmic (GPD1)
2. Isododecanoyl-CoA + Glycerol 3-phosphate => Coenzyme A + LysoPA(i-12:0/0:0); catalysed by Glycerol-3-phosphate acyltransferase
3. LysoPA(i-12:0/0:0) + Isopentadecanoyl-CoA => PA(i-12:0/i-15:0) + Coenzyme A; catalysed by 1-Acyl-sn-glycerol-3-phosphate acyltransferase epsilon
4. Cytidine triphosphate + PA(i-12:0/i-15:0) => Pyrophosphate + CDP-DG(i-12:0/i-15:0); catalysed by Phosphatidate cytidylyltransferase 2
5. CDP-DG(i-12:0/i-15:0) + Glycerol 3-phosphate => PGP(i-12:0/i-15:0) + Cytidine monophosphate; catalysed by CDP-diacylglycerol--glycerol-3-phosphate 3-phosphatidyltransferase, mitochondrial

Proteins
Glycerol-3-phosphate dehydrogenase [NAD(+)], cytoplasmic (GPD1, Q5EA88); Glycerol-3-phosphate dehydrogenase [NAD(+)], cytoplasmic (GPD1, Q2HJE6); Phosphatidate cytidylyltransferase 2 (CDS2, A0JNC1); CDP-diacylglycerol--glycerol-3-phosphate 3-phosphatidyltransferase, mitochondrial (PGS1, Q2KJ28); Glycerol-3-phosphate acyltransferase; 1-Acyl-sn-glycerol-3-phosphate acyltransferase epsilon; Phosphatidylglycerophosphatase and protein-tyrosine phosphatase 1; Cardiolipin synthase

Genes in the diagram
GPAM, AGPAT4, PTPMT1, CRLS1

Metabolites
CDP-DG(a-15:0/a-25:0); CDP-DG(i-12:0/i-15:0); Coenzyme A; Cytidine monophosphate; Cytidine triphosphate; Dihydroxyacetone phosphate; Glycerol 3-phosphate; Hydrogen Ion; Isododecanoyl-CoA; Isopentadecanoyl-CoA; LysoPA(i-12:0/0:0); NAD; NADH; PA(i-12:0/i-15:0); PG(16:0/16:0); PGP(i-12:0/i-15:0); Phosphate; Pyrophosphate; Water